Lactobacillus crispatus strain VMC2 (Tjmoutinho/Lactobacillus): Glutathione metabolism
Organism: Lactobacillus crispatus
3 reactions and 3 genes.
The model file names no subsystems; reactions are grouped by the subsystem or pathway that their identifiers have in BiGG, VMH, KEGG or MetaCyc, so a group may be only a fragment of its pathway.

1. L-cysteinylglycine dipeptidase (rxn00650_c), EC 3.4.11.1, 3.4.11.2, 3.4.11.23
   H2O + Cys-Gly ⇌ Glycine + L-Cysteine  (cytosol)
   Genes: 47770__SBML_DOT#SBML_DOT__peg_._149 or 47770__SBML_DOT#SBML_DOT__peg_._1431

2. glutathione gamma-glutamylaminopeptidase (rxn00350_c), EC 2.3.2.2, 3.4.19.13
   L-Glutamate + Cys-Gly → H2O + GSH  (cytosol)

3. Thiosulfate:thiol sulfurtransferase (rxn06060_c), EC 2.8.1.3
   2 GSH + H2S2O3 ⇌ H+ + Sulfite + Oxidized glutathione + H2S  (cytosol)
   Genes: 47770__SBML_DOT#SBML_DOT__peg_._1243